2,5-xylenol and 3,5-xylenol degradation in an organism or community that the file does not name
Subsystem of 382_genome (pavan-kumar-s/community_modelling), a genome-scale metabolic model of an organism or community that the file does not name. It holds 6 reactions and 8 genes.

reaction | equation | compartment | EC | gene rule | PMID
Phenylethylalcohol:NAD+ oxidoreductase | NAD + 2-phenylethanol ⇌ H+ + NADH + alpha-Tolualdehyde | cytosol | 1.1.1.1 | NODE_1_81188_80187 | -
(R)-2-Methylmalate hydro-lyase | D-Citramalate ⇌ H2O + Citraconate | cytosol | 4.2.1.35 | NODE_1_3367727_3366324 and NODE_1_3366310_3365723 | -
4-Hydroxyphenylethanol:NAD+ oxidoreductase | NAD + Tyrosol ⇌ H+ + NADH + 4-Hydroxyphenylacetaldehyde | cytosol | 1.1.1.1 | NODE_1_81188_80187 | -
p-Methylbenzaldehyde:NADP+ oxidoreductase | H2O + NADP + p-Tolualdehyde ⇌ 2 H+ + NADPH + Toluate | cytosol | 1.2.1.28 | NODE_1_1273578_1275023 or NODE_1_3634426_3632957 or NODE_1_39942_41363 or NODE_1_124088_122718 or NODE_1_2304621_2303086 | -
rxn03934 | H2O + NADP + o-Tolualdehyde ⇌ 2 H+ + NADPH + o-Toluate | cytosol | 1.2.1.28 | NODE_1_1273578_1275023 or NODE_1_3634426_3632957 or NODE_1_39942_41363 or NODE_1_124088_122718 or NODE_1_2304621_2303086 | -
rxn03935 | H2O + NADP + m-Tolualdehyde ⇌ 2 H+ + NADPH + m-toluate | cytosol | 1.2.1.28 | NODE_1_1273578_1275023 or NODE_1_3634426_3632957 or NODE_1_39942_41363 or NODE_1_124088_122718 or NODE_1_2304621_2303086 | -